Path2Models BMID000000140235: Cyanoamino acid metabolism
Organism: Bdellovibrio bacteriovorus (strain ATCC 15356 / DSM 50701 / NCIB 9529 / HD100)
5 reactions and 4 genes.
The model assigns no subsystems; reactions are grouped by the KEGG pathway of their KEGG reaction, so a group may be only a fragment of its pathway. Arrows are two-way because the pipeline did not curate directions.

reaction | equation | compartment | EC | gene rule | PMID
5,10-Methylenetetrahydrofolate:glycine hydroxymethyltransferase | (6R)-5,10-methylenetetrahydrofolate + H2O + glycine <=> L-serine + (6S)-5,6,7,8-tetrahydrofolate | intracellular | 2.1.2.1 | glyA or gcvT | -
(5-Glutamyl)-peptide:amino-acid 5-glutamyltransferase | H2O + gamma-Glutamyl-beta-cyanoalanine <=> H(+) + 3-cyano-L-alaninate + L-glutamate | intracellular | 2.3.2.2 | ggt | -
gamma-Glutamyl-beta-aminopropiononitrile amidohydrolase | H2O + gamma-glutamyl-beta-aminopropiononitrile <=> β-aminopropionitrile + L-glutamate | intracellular | 2.3.2.2 | ggt | -
L-Asparagine amidohydrolase | NH4(+) + L-aspartate(1-) <=> L-asparagine zwitterion + H2O | intracellular | 3.5.1.1, 3.5.1.38, 3.5.5.4 | BD_RS16625 | -
L-aspartate:ammonia ligase (AMP-forming) | H(+) + diphosphate(3-) + AMP + L-asparagine zwitterion <=> NH4(+) + ATP + L-aspartate(1-) | intracellular | 6.3.1.1, 6.3.5.4 | BD_RS16625 | -